AGORA2 Escherichia coli DEC9E: Folate metabolism
Organism: Escherichia coli DEC9E
29 reactions and 33 genes.

reaction | equation | compartment | EC | gene rule | PMID
ADCS: 4-amino-4-deoxychorismate synthase | chorismate + L-glutamine → 4-amino-4-deoxychorismate + L-glutamate | cytosol | 2.6.1.85 | 868179.3.2411_22.peg or 868179.3.4379_21.peg | -
ADCL: 4-aminobenzoate synthase | 4-amino-4-deoxychorismate → 4-Aminobenzoate + H+ + Pyruvate | cytosol | 4.1.3.38 | 868179.3.1307.peg | -
DHPS: dihydropteroate synthase | 2-Amino-4-hydroxy-6-hydroxymethyl-7,8-dihydropteridine + 4-Aminobenzoate → Dihydropteroate + H2O | cytosol | 2.5.1.15 | (BE89_RS06250 or WP_000764731.1) or WP_000445239.1 | -
DHFS: dihydrofolate synthase | ATP + Dihydropteroate + L-glutamate → ADP + 7,8-Dihydrofolate + H+ + phosphate | cytosol | 6.3.2.12 | 868179.3.3042_11_19.peg | -
DHFOR2: dihydrofolate reductase | 7,8-Dihydrofolate + NADP+ ⇌ Folate + NADPH | cytosol | 1.5.1.3 | BE89_RS15400 or (BE89_RS24520 or WP_000624375.1) | -
DHFR: Dihydrofolate Reductase | 7,8-Dihydrofolate + H+ + NADPH ⇌ NADP+ + 5,6,7,8-Tetrahydrofolate | cytosol | 1.5.1.3 | 868179.3.44_12.peg | -
5MTHFGLUNFT: 5-Formyltetrahydrofolate:L-glutamate N-formiminotransferase | 5-formyltetrahydrofolate(2-) + L-glutamate ⇌ H+ + N-Formyl-L-glutamate + 5,6,7,8-Tetrahydrofolate | cytosol | - | WP_000004477.1 or BE89_RS05680 | -
FPGS_tm: TetrahydrofolateL-glutamate gamma-ligase (ADP-forming) | ATP + L-glutamate + 5,6,7,8-Tetrahydrofolate → ADP + H+ + phosphate + Tetrahydrofolyl-[Glu](2) | cytosol | 6.3.2.17 | 868179.3.3042_11_19.peg | -
GLUFORT: Glutamate formiminotransferase (EC 2.1.2.5) @ Glutamate formyltransferase | 5-Formiminotetrahydrofolate + L-glutamate ⇌ N-Formimidoyl-L-glutamate + H+ + 5,6,7,8-Tetrahydrofolate | cytosol | 2.1.2.5 | BE89_RS05680 or WP_000004477.1 | -
GLYCL: Glycine Cleavage System | Glycine + NAD+ + 5,6,7,8-Tetrahydrofolate → CO2 + 5,10-Methylenetetrahydrofolate + NADH + Ammonium | cytosol | 2.1.2.10 | BE89_RS10365 or WP_001028614.1 | -
METFR: methylenetetrahydrofolate reductase NADPH2 | 5-Methyltetrahydrofolate + NADP+ ⇌ 2 H+ + 5,10-Methylenetetrahydrofolate + NADPH | cytosol | 1.5.1.20 | WP_000007523.1 or BE89_RS04650 | -
MTHFD: Methylenetetrahydrofolate Dehydrogenase (NADP) | 5,10-Methylenetetrahydrofolate + NADP+ ⇌ 5,10-Methenyltetrahydrofolate + NADPH | cytosol | 1.5.1.5 | BE89_RS22075 and BE89_RS22075 | -
FOMETR: aminomethyltransferase | 5-formyltetrahydrofolate(2-) + H+ ⇌ H2O + 5,10-Methenyltetrahydrofolate | cytosol | - | BE89_RS10365 or WP_001028614.1 | -
MTHFC: Methenyltetrahydrofolate Cyclohydrolase | H2O + 5,10-Methenyltetrahydrofolate ⇌ 10-Formyltetrahydrofolate + H+ | cytosol | 3.5.4.9 | BE89_RS22075 and BE89_RS22075 | -
FPGS7: Folylpolyglutamate Synthetase (10Fthf) | 10-Formyltetrahydrofolate + ATP + 4 L-glutamate → 10-formyltetrahydrofolate-[Glu](5) + ADP + 3 H2O + H+ + phosphate | cytosol | 6.3.2.17 | BE89_RS11460 and BE89_RS11460 | -
FTHFD: formyltetrahydrofolate deformylase | 10-Formyltetrahydrofolate + H2O → Formate + H+ + 5,6,7,8-Tetrahydrofolate | cytosol | 3.5.1.10 | WP_000555849.1 or BE89_RS17410 | -
THFHL: rxn03005 | N2-Formyl-N1-(5-phospho-D-ribosyl)glycinamide + 2 H+ + 5,6,7,8-Tetrahydrofolate ⇌ N1-(5-Phospho-D-ribosyl)glycinamide + H2O + 5,10-Methenyltetrahydrofolate | cytosol | - | BE89_RS10365 or WP_001028614.1 | -
FOLD3: dihydropteroate synthase | 2-Amino-4-hydroxy-6-hydroxymethyl-7,8-dihydropteridine diphosphate + 4-Aminobenzoate → Dihydropteroate + Diphosphate | cytosol | 2.5.1.15 | 868179.3.4208.peg | -
AKP1: alkaline phosphatase (Dihydroneopterin) | 7,8-dihydroneopterin 3-triphosphate(4-) + 3 H2O → Dihydroneopterin + 2 H+ + 3 phosphate | cytosol | 3.1.3.1 | BE89_RS22780 or WP_001180891.1 or WP_001342331.1 | -
DHNPA: dihydroneopterin aldolase | Dihydroneopterin → 2-Amino-4-hydroxy-6-hydroxymethyl-7,8-dihydropteridine + glycolaldehyde | cytosol | 4.1.2.25 | 868179.3.4061_7.peg | -
HPPK: 2-amino-4-hydroxy-6-hydroxymethyldihydropteridine diphosphokinase | 2-Amino-4-hydroxy-6-hydroxymethyl-7,8-dihydropteridine + ATP → 2-Amino-4-hydroxy-6-hydroxymethyl-7,8-dihydropteridine diphosphate + AMP + H+ | cytosol | 2.7.6.3 | 868179.3.147.peg | -
DAPMDH: Meso-diaminopimelate D-dehydrogenase | meso-2,6-Diaminoheptanedioate + H2O + NADP+ ⇌ H+ + L-2-Amino-6-oxopimelate + NADPH + Ammonium | cytosol | 1.4.1.16 | 868179.3.3689.peg | -
DNTPPA: Dihydroneopterin triphosphate pyrophosphatase | 7,8-dihydroneopterin 3-triphosphate(4-) + H2O → Dihydroneopterin monophosphate + H+ + Diphosphate | cytosol | 3.6.1.- | - | -
DNMPPA: Dihydroneopterin monophosphate dephosphorylase | Dihydroneopterin monophosphate + H2O → Dihydroneopterin + phosphate | cytosol | 3.6.1.- | - | -
FTHFCL: 5-Formethyltetrahydrofolate Cyclo-Ligase | 5-formyltetrahydrofolate(2-) + ATP → ADP + 5,10-Methenyltetrahydrofolate + phosphate | cytosol | 6.3.3.2 | BE89_RS08140 or WP_000192748.1 | -
r0120: GTP 7, 8-8, 9-Dihydrolase | GTP + H2O → Formamidopyrimidine nucleoside triphosphate | cytosol | 3.5.4.16 | BE89_RS12375 or (WP_001065695.1 or BE89_RS03695) | -
r0775: Formamidopyrimidine Nucleoside Triphosphate 7, 8-8, 9-Dihydrolase | Formamidopyrimidine nucleoside triphosphate + H2O → 2,5-Diaminopyrimidine nucleoside triphosphate + Formate + H+ | cytosol | 3.5.4.16 | BE89_RS12375 or (WP_001065695.1 or BE89_RS03695) | -
r0777: GTP 7, 8-8, 9-Dihydrolase | 2,5-Diaminopyrimidine nucleoside triphosphate → 2,5-Diamino-6-(5-triphosphoryl-3,4-trihydroxy-2-oxopentyl)- amino-4-oxopyrimidine | cytosol | 3.5.4.16 | BE89_RS12375 or (WP_001065695.1 or BE89_RS03695) | -
r0708: 2-Amino-4-Hydroxy-6- (Erythro-1, 2, 3-Trihydroxypropyl) Dihydropteridine Triphosphate 7, 8-8, 9-Dihydrolase | 7,8-dihydroneopterin 3-triphosphate(4-) + H2O → 2,5-Diamino-6-(5-triphosphoryl-3,4-trihydroxy-2-oxopentyl)- amino-4-oxopyrimidine | cytosol | 3.5.4.16 | BE89_RS12375 or (WP_001065695.1 or BE89_RS03695) | -